A KEGG organism pathway
Organism: Flavobacterium columnare (Prokaryotes > Bacteria > Bacteroidota > Flavobacterium)
Projected from a reference pathway through KEGG orthologs, so not all of it need apply to this organism.

## Reaction sequence 1
Step 1: Nitrate => Nitrite. Nitrite + Acceptor + H2O <=> Nitrate + Reduced acceptor (R00798, EC 1.7.99.-). Catalysed by assimilatory nitrate reductase catalytic subunit: FCOL_02090.
Step 2: Nitrite => Nitric oxide. Nitric oxide + H2O + Ferricytochrome c <=> Nitrite + Ferrocytochrome c + H+ (R00783, EC 1.7.2.1). Catalysed by nitrite reductase (NO-forming): FCOL_01550. Alternatively: Nitric oxide + H2O + Oxidized azurin <=> Nitrite + Reduced azurin + H+ (R00785, EC 1.7.2.1). Catalysed by nitrite reductase (NO-forming): FCOL_01550.
Step 3: Nitric oxide => Nitrous oxide. 2 Nitric oxide + 2 Ferrocytochrome c + 2 H+ <=> Nitrous oxide + 2 Ferricytochrome c + H2O (R00294, EC 1.7.2.5). Catalysed by nitric oxide reductase subunit C: FCOL_01565; nitric oxide reductase subunit B: FCOL_01560.
Step 4: Nitrous oxide => Nitrogen. Nitrogen + 2 Ferricytochrome c + H2O <=> Nitrous oxide + 2 Ferrocytochrome c + 2 H+ (R02804, EC 1.7.2.4). Catalysed by nitrous-oxide reductase: FCOL_10605.

The pathway described above: Nitrogen cycle - Flavobacterium columnare
KEGG pathway fco01310
Class: Pathway map
